adenine and adenosine salvage I in an organism or community that the file does not name
Subsystem of MGYG000317366.gff (ParkinsonLab/ChickenGIT_modeling), a genome-scale metabolic model of an organism or community that the file does not name. It holds 11 reactions and 2 genes.

- Phosphate + Adenosine <=> Ribose 1-phosphate + Adenine in the cytosol. Adenosine:phosphate alpha-D-ribosyltransferase (EC 2.4.2.1), encoded by MGYG000317366_4_25809_26510.
- Phosphate + Deoxyadenosine <=> Adenine + deoxyribose-1-phosphate in the cytosol. Deoxyadenosine:orthophosphate ribosyltransferase (EC 2.4.2.1), encoded by MGYG000317366_4_25809_26510.
- Phosphate + Deoxyguanosine <=> deoxyribose-1-phosphate + Guanine in the cytosol. Deoxyguanosine:orthophosphate ribosyltransferase (EC 2.4.2.2, 2.4.2.4), encoded by MGYG000317366_4_25809_26510 or MGYG000317366_5_3930_5117.
- Phosphate + Guanosine <=> Ribose 1-phosphate + Guanine in the cytosol. guanosine:phosphate alpha-D-ribosyltransferase (EC 2.4.2.1), encoded by MGYG000317366_4_25809_26510.
- Phosphate + Inosine <=> Ribose 1-phosphate + HYXN in the cytosol. inosine:phosphate alpha-D-ribosyltransferase (EC 2.4.2.1), encoded by MGYG000317366_4_25809_26510.
- Phosphate + Deoxyinosine <=> deoxyribose-1-phosphate + HYXN in the cytosol. Deoxyinosine:orthophosphate ribosyltransferase (EC 2.4.2.2, 2.4.2.4), encoded by MGYG000317366_4_25809_26510 or MGYG000317366_5_3930_5117.
- Phosphate + Deoxyuridine <=> Uracil + deoxyribose-1-phosphate in the cytosol. deoxyuridine:orthophosphate 2-deoxy-D-ribosyltransferase (EC 2.4.2.2, 2.4.2.4), encoded by MGYG000317366_4_25809_26510 or MGYG000317366_5_3930_5117.
- Phosphate + Nebularine <=> Ribose 1-phosphate + Purine in the cytosol. purine-nucleoside:phosphate ribosyltransferase (EC 2.4.2.1), encoded by MGYG000317366_4_25809_26510.
- Phosphate + N-Ribosylnicotinamide => H+ + Ribose 1-phosphate + Nicotinamide in the cytosol. N-Ribosylnicotinamide:orthophosphate ribosyltransferase (EC 2.4.2.1), encoded by MGYG000317366_4_25809_26510.
- Phosphate + Nicotinate D-ribonucleoside => H+ + Ribose 1-phosphate + Niacin in the cytosol. Nicotinate D-ribonucleoside:orthophosphate ribosyltransferase (EC 2.4.2.1), encoded by MGYG000317366_4_25809_26510.
- Phosphate + Xanthosine => Ribose 1-phosphate + XAN in the cytosol. Xanthosine:orthophosphate ribosyltransferase (EC 2.4.2.1), encoded by MGYG000317366_4_25809_26510.

Genes: MGYG000317366_4_25809_26510, MGYG000317366_5_3930_5117